One subsystem of Lactobacillus plantarum strain FlyG7.1.6 (Tjmoutinho/Lactobacillus), a genome-scale metabolic model of Lactiplantibacillus plantarum: 3 reactions and 6 genes.
The model file names no subsystems; reactions are grouped by the subsystem or pathway that their identifiers have in BiGG, VMH, KEGG or MetaCyc, so a group may be only a fragment of its pathway.

reaction | equation | compartment | EC | gene rule | PMID
ATP:acetate phosphotransferase | ATP + Acetate ⇌ ADP + Acetylphosphate | cytosol | 2.7.2.1, 2.7.2.15 | 1590_._618_._peg_._1507 or 1590_._618_._peg_._1593 or 1590_._618_._peg_._1833 | -
acetyl-CoA:phosphate acetyltransferase | Phosphate + Acetyl-CoA ⇌ CoA + Acetylphosphate | cytosol | 2.3.1.8 | 1590_._618_._peg_._544 | -
L-arginine:taurine amidinotransferase | L-Arginine + Taurine ⇌ Ornithine + Taurocyamine | cytosol | 2.1.4.1 | 1590_._618_._peg_._2796 or 1590_._618_._peg_._2797 | -

Subsystem: Taurine and hypotaurine metabolism